Path2Models BMID000000140445: Glycine, serine and threonine metabolism
Organism: Puniceispirillum marinum (strain IMCC1322)
43 reactions and 109 genes.
The model assigns no subsystems; reactions are grouped by the KEGG pathway of their KEGG reaction, so a group may be only a fragment of its pathway. Arrows are two-way because the pipeline did not curate directions.

- ATP + L-aspartate(1-) ⇌ 4-phosphonato-L-aspartic acid(2-) + ADP in the intracellular. ATP:L-aspartate 4-phosphotransferase (EC 2.7.2.4), encoded by SAR116_1927 or MetaCyc_GI1I_1317_MONOMER or MetaCyc_GI1I_1951_MONOMER.
- H(+) + 4-phosphonato-L-aspartic acid(2-) + NADPH ⇌ L-aspartate 4-semialdehyde + NADP(+) + phosphate in the intracellular. L-Aspartate-4-semialdehyde:NADP+ oxidoreductase (phosphorylating) (EC 1.2.1.11), encoded by SAR116_1824 or MetaCyc_GI1I_1427_MONOMER or MetaCyc_GI1I_1848_MONOMER or MetaCyc_GI1I_2203_MONOMER.
- H(+) + NADH(2-) + L-aspartate 4-semialdehyde ⇌ L-homoserine zwitterion + NAD(+) in the intracellular. L-Homoserine:NAD+ oxidoreductase (EC 1.1.1.3), encoded by SAR116_0486.
- H(+) + O-phosphonato-L-homoserine(2-) + ADP ⇌ ATP + L-homoserine zwitterion in the intracellular. ATP:L-homoserine O-phosphotransferase (EC 2.7.1.39), encoded by SAR116_1107 or MetaCyc_GI1I_1122_MONOMER.
- H(+) + L-aspartate 4-semialdehyde + NADPH ⇌ L-homoserine zwitterion + NADP(+) in the intracellular. L-homoserine:NADP+ oxidoreductase (EC 1.1.1.3), encoded by SAR116_0486 or MetaCyc_GI1I_498_MONOMER.
- H2O + betaine aldehyde + NADP(+) ⇌ 2 H(+) + betaine + NADPH in the intracellular. p-Cumic alcohol:NADP+ oxidoreductase (EC 1.2.1.8), encoded by SAR116_1393.
- H2O + betaine aldehyde + NAD(+) ⇌ 2 H(+) + NADH(2-) + betaine in the intracellular. p-cumic alcohol:NAD+ oxidoreductase (EC 1.2.1.3, 1.2.1.8), encoded by SAR116_1393 or MetaCyc_GI1I_1413_MONOMER or MetaCyc_GI1I_2198_MONOMER.
- homocysteine zwitterion + betaine ⇌ N,N-dimethylglycine zwitterion + L-methionine zwitterion in the intracellular. Trimethylaminoacetate:L-homosysteine S-methyltransferase (EC 2.1.1.5), encoded by SAR116_0051 or SAR116_1081 or SAR116_1889.
- H2O + Electron-transferring flavoprotein + N,N-dimethylglycine zwitterion ⇌ a reduced electron-transfer flavoprotein + sarcosine + formaldehyde in the intracellular. N,N-dimethylglycine:electron-transfer flavoprotein oxidoreductase (demethylating) (EC 1.5.8.4), encoded by SAR116_0544 or SAR116_1059 or SAR116_1184 or SAR116_2173.
- H2O + Electron-transferring flavoprotein + sarcosine ⇌ a reduced electron-transfer flavoprotein + glycine + formaldehyde in the intracellular. sarcosine:electron-transfer flavoprotein oxidoreductase (demethylating) (EC 1.5.8.3), encoded by SAR116_0240 or SAR116_0241 or SAR116_0242 or SAR116_0243 or SAR116_0342 or SAR116_0343 or SAR116_0344 or SAR116_0345 or SAR116_1054 or SAR116_1055 or SAR116_1056 or SAR116_1057.
- H2O + sarcosine + dioxygen ⇌ hydrogen peroxide + glycine + formaldehyde in the intracellular. sarcosine:oxygen oxidoreductase (demethylating) (EC 1.5.3.1), encoded by SAR116_0240 or SAR116_0241 or SAR116_0242 or SAR116_0243 or SAR116_0342 or SAR116_0343 or SAR116_0344 or SAR116_0345 or SAR116_1054 or SAR116_1055 or SAR116_1056 or SAR116_1057 or MetaCyc_GI1I_348_MONOMER or MetaCyc_GI1I_246_MONOMER or MetaCyc_GI1I_247_MONOMER or MetaCyc_GI1I_248_MONOMER or MetaCyc_GI1I_249_MONOMER or MetaCyc_GI1I_349_MONOMER or MetaCyc_GI1I_350_MONOMER or MetaCyc_GI1I_351_MONOMER or MetaCyc_GI1I_1069_MONOMER or MetaCyc_GI1I_1070_MONOMER or MetaCyc_GI1I_1071_MONOMER or MetaCyc_GI1I_1072_MONOMER or MetaCyc_GI1I_2088_MONOMER.
- L-serine + glyoxylate ⇌ glycine + 3-hydroxypyruvate in the intracellular. L-Serine:glyoxylate aminotransferase (EC 2.6.1.45), encoded by SAR116_1214 or SAR116_0161 or MetaCyc_GI1I_1230_MONOMER or MetaCyc_GI1I_2492_MONOMER.
- glycine + acetaldehyde ⇌ L-allothreonine zwitterion in the intracellular. L-Allothreonine acetaldehyde-lyase (EC 4.1.2.48, 4.1.2.49, 4.1.2.5), encoded by SAR116_2171.
- (6R)-5,10-methylenetetrahydrofolate + H2O + glycine ⇌ L-serine + (6S)-5,6,7,8-tetrahydrofolate in the intracellular. 5,10-Methylenetetrahydrofolate:glycine hydroxymethyltransferase (EC 2.1.2.1), encoded by SAR116_0161 or SAR116_0074 or SAR116_0235 or SAR116_0916 or SAR116_1344 or SAR116_2172 or MetaCyc_GI1I_166_MONOMER.
- pyruvate + L-serine ⇌ L-alanine zwitterion + 3-hydroxypyruvate in the intracellular. L-Serine:pyruvate aminotransferase (EC 2.6.1.51), encoded by SAR116_1214.
- H(+) + NADH(2-) + 3-hydroxypyruvate ⇌ D-glycerate + NAD(+) in the intracellular. D-Glycerate:NAD+ 2-oxidoreductase (EC 1.1.1.26, 1.1.1.29, 1.1.1.79, 1.1.1.81), encoded by SAR116_1484 or SAR116_2472 or SAR116_1568.
- H(+) + 3-hydroxypyruvate + NADPH ⇌ D-glycerate + NADP(+) in the intracellular. D-Glycerate:NADP+ 2-oxidoreductase (EC 1.1.1.79, 1.1.1.81, 1.1.1.92), encoded by SAR116_1484 or SAR116_2472 or SAR116_1568 or MetaCyc_GI1I_2506_MONOMER.
- H(+) + 3-phospho-D-glycerate + ADP ⇌ D-glycerate + ATP in the intracellular. ATP:(R)-glycerate 3-phosphotransferase (EC 2.7.1.31), encoded by MetaCyc_GI1I_859_MONOMER.
- H(+) + 2-phospho-D-glycerate + ADP ⇌ D-glycerate + ATP in the intracellular. ATP:(R)-glycerate 2-phosphotransferase (EC 2.7.1.165, 2.7.1.31), encoded by MetaCyc_GI1I_2506_MONOMER.
- H(+) + betaine aldehyde + NADPH ⇌ NADP(+) + choline in the intracellular. R08558 (EC 1.1.1.-, 1.1.1.1), encoded by SAR116_2011 or SAR116_2134.
- choline + an oxidized electron acceptor ⇌ AH2 + betaine aldehyde in the intracellular. choline:acceptor 1-oxidoreductase (EC 1.1.99.1), encoded by SAR116_2011 or SAR116_2134 or MetaCyc_GI1I_2036_MONOMER or MetaCyc_GI1I_2040_MONOMER or MetaCyc_GI1I_2163_MONOMER.
- H(+) + NADH(2-) + betaine aldehyde ⇌ NAD(+) + choline in the intracellular. R08557 (EC 1.1.1.-, 1.1.1.1, 1.1.99.1), encoded by SAR116_2011 or SAR116_2134.
- H(+) + NADH(2-) + 3-phospho-hydroxypyruvate ⇌ 3-phospho-D-glycerate + NAD(+) in the intracellular. 3-Phospho-D-glycerate:NAD+ 2-oxidoreductase (EC 1.1.1.95), encoded by SAR116_1741 or SAR116_2307 or MetaCyc_GI1I_1505_MONOMER or MetaCyc_GI1I_1764_MONOMER or MetaCyc_GI1I_2337_MONOMER or MetaCyc_GI1I_2440_MONOMER.
- 3-phospho-D-glycerate ⇌ 2-phospho-D-glycerate in the intracellular. 2-Phospho-D-glycerate 2,3-phosphomutase (EC 5.4.2.1, 5.4.2.4), encoded by SAR116_1848 or MetaCyc_GI1I_1872_MONOMER or MetaCyc_GI1I_2470_MONOMER.
- H(+) + NADH(2-) + lipoylprotein ⇌ dihydrolipoylprotein + NAD(+) in the intracellular. dihydrolipoylprotein:NAD+ oxidoreductase (EC 1.8.1.4), encoded by SAR116_0208 or SAR116_1836.
- NH4(+) + dihydrolipoylprotein + (6R)-5,10-methylenetetrahydrofolate ⇌ (6S)-5,6,7,8-tetrahydrofolate + S(8)-aminomethyldihydrolipoylprotein in the intracellular. S-aminomethyldihydrolipoylprotein:(6S)-tetrahydrofolate aminomethyltransferase (ammonia-forming) (EC 2.1.2.10), encoded by SAR116_0074 or SAR116_0235 or SAR116_0916 or SAR116_1344 or SAR116_2172 or SAR116_0161.
- CO(2) + S(8)-aminomethyldihydrolipoylprotein ⇌ glycine + lipoylprotein in the intracellular. glycine:lipoylprotein oxidoreductase (decarboxylating and acceptor-aminomethylating) (EC 1.4.4.2), encoded by SAR116_1346.
- glycine + acetaldehyde ⇌ L-threonine zwitterion in the intracellular. L-threonine acetaldehyde-lyase (glycine-forming) (EC 4.1.2.48, 4.1.2.5), encoded by SAR116_2171 or MetaCyc_GI1I_2200_MONOMER.
- NH4(+) + 2-oxobutanoate ⇌ L-threonine zwitterion in the intracellular. L-threonine ammonia-lyase (2-oxobutanoate-forming) (EC 4.3.1.19), encoded by SAR116_0526 or SAR116_0543 or SAR116_2430 or MetaCyc_GI1I_538_MONOMER or MetaCyc_GI1I_555_MONOMER or MetaCyc_GI1I_1958_MONOMER.
- O-phosphonato-L-homoserine(2-) + H2O ⇌ L-threonine zwitterion + phosphate in the intracellular. O-phospho-L-homoserine phosphate-lyase (adding water;L-threonine-forming) (EC 4.2.3.1, 4.2.99.2), encoded by SAR116_1113 or MetaCyc_GI1I_1128_MONOMER or MetaCyc_GI1I_1840_MONOMER.
- 2 H(+) + NADH(2-) + L-2-amino-3-oxobutanoate ⇌ L-threonine zwitterion + NAD(+) in the intracellular. L-threonine:NAD+ oxidoreductase (EC 1.1.1.103), encoded by MetaCyc_GI1I_1411_MONOMER.
- H(+) + glycine + succinyl-CoA(5-) ⇌ CoA + CO(2) + 5-aminolevulinate in the intracellular. succinyl-CoA:glycine C-succinyltransferase (decarboxylating) (EC 2.3.1.37), encoded by SAR116_0081.
- 2-oxoglutarate + glycine ⇌ glyoxylate + L-glutamate in the intracellular. Glycine:2-oxoglutarate aminotransferase (EC 2.6.1.4, 2.6.1.44), encoded by SAR116_1214.
- 2-oxoglutarate + O-phospho-L-serine ⇌ 3-phospho-hydroxypyruvate + L-glutamate in the intracellular. 3-Phosphoserine:2-oxoglutarate aminotransferase (EC 2.6.1.52), encoded by SAR116_2306 or MetaCyc_GI1I_2336_MONOMER.
- H2O + 2 ferricytochrome c + glycine ⇌ 2 H(+) + NH4(+) + 2 ferrocytochrome c + glyoxylate in the intracellular. Glycine:ferricytochrome-c oxidoreductase (deaminating) (EC 1.4.2.1), encoded by SAR116_1214.
- H2O + glycine + dioxygen ⇌ NH4(+) + hydrogen peroxide + glyoxylate in the intracellular. glycine:oxygen oxidoreductase (deaminating) (EC 1.4.3.19, 1.4.3.3), encoded by SAR116_1214 or MetaCyc_GI1I_137_MONOMER or MetaCyc_GI1I_2005_MONOMER.
- NH4(+) + pyruvate ⇌ L-serine in the intracellular. L-serine ammonia-lyase (EC 4.2.1.13, 4.3.1.15, 4.3.1.17, 4.3.1.19), encoded by SAR116_0526 or SAR116_0543 or SAR116_2430.
- H2O + O-phospho-L-serine ⇌ L-serine + phosphate in the intracellular. O-phospho-L-serine phosphohydrolase (EC 3.1.3.2, 3.1.3.26, 3.1.3.3, 3.1.3.8), encoded by SAR116_0715 or MetaCyc_GI1I_729_MONOMER or MetaCyc_GI1I_2564_MONOMER.
- H(+) + CMP + 3-sn-phosphatidyl-L-serine ⇌ a CDP-diacylglycerol + L-serine in the intracellular. CDP-diacylglycerol:L-serine 3-phosphatidyltransferase (EC 2.7.8.8), encoded by SAR116_1156 or MetaCyc_GI1I_1172_MONOMER.
- H2O + D-glyceraldehyde 3-phosphate + L-tryptophan zwitterion ⇌ L-serine + (1S,2R)-1-C-(indol-3-yl)glycerol 3-phosphate(2-) in the intracellular. L-serine hydro-lyase [adding 1-C-(indol-3-yl)glycerol 3-phosphate; L-tryptophan and glyceraldehyde-3-phosphate-forming] (EC 4.2.1.20), encoded by SAR116_1256 or SAR116_1257 or MetaCyc_GI1I_256_MONOMER or MetaCyc_GI1I_1272_MONOMER or MetaCyc_GI1I_1273_MONOMER or MetaCyc_GI1I_1274_MONOMER.
- NH4(+) + hydrogen peroxide + methylglyoxal ⇌ ammonioacetone + H2O + dioxygen in the intracellular. aminoacetone:oxygen oxidoreductase(deaminating) (EC 1.4.3.21, 1.4.3.4), no gene assigned.
- H(+) + CoA + L-2-amino-3-oxobutanoate ⇌ acetyl-CoA(4-) + glycine in the intracellular. Acetyl-CoA:glycine C-acetyltransferase (EC 2.3.1.29, 2.3.1.37), encoded by MetaCyc_GI1I_82_MONOMER.
- H2O + creatine zwitterion ⇌ urea + sarcosine in the intracellular. Creatine amidinohydrolase (EC 3.5.3.3), encoded by SAR116_0762 or MetaCyc_GI1I_776_MONOMER.

Genes: SAR116_1848, MetaCyc_GI1I_1872_MONOMER, MetaCyc_GI1I_2470_MONOMER, SAR116_2011, SAR116_2134, MetaCyc_GI1I_2036_MONOMER, MetaCyc_GI1I_2040_MONOMER, MetaCyc_GI1I_2163_MONOMER, SAR116_1393, MetaCyc_GI1I_1413_MONOMER, MetaCyc_GI1I_2198_MONOMER, SAR116_1214, SAR116_0161, MetaCyc_GI1I_1230_MONOMER, MetaCyc_GI1I_2492_MONOMER, SAR116_1741, SAR116_2307, MetaCyc_GI1I_1505_MONOMER, MetaCyc_GI1I_1764_MONOMER, MetaCyc_GI1I_2337_MONOMER, MetaCyc_GI1I_2440_MONOMER, SAR116_0544, SAR116_1059, SAR116_1184, SAR116_2173, SAR116_2171, SAR116_1927, MetaCyc_GI1I_1317_MONOMER, MetaCyc_GI1I_1951_MONOMER, SAR116_2306, MetaCyc_GI1I_2336_MONOMER, SAR116_0240, SAR116_0241, SAR116_0242, SAR116_0243, SAR116_0342, SAR116_0343, SAR116_0344, SAR116_0345, SAR116_1054, SAR116_1055, SAR116_1056, SAR116_1057, MetaCyc_GI1I_348_MONOMER, MetaCyc_GI1I_246_MONOMER, MetaCyc_GI1I_247_MONOMER, MetaCyc_GI1I_248_MONOMER, MetaCyc_GI1I_249_MONOMER, MetaCyc_GI1I_349_MONOMER, MetaCyc_GI1I_350_MONOMER, MetaCyc_GI1I_351_MONOMER, MetaCyc_GI1I_1069_MONOMER, MetaCyc_GI1I_1070_MONOMER, MetaCyc_GI1I_1071_MONOMER, MetaCyc_GI1I_1072_MONOMER, MetaCyc_GI1I_2088_MONOMER, SAR116_0715, MetaCyc_GI1I_729_MONOMER, MetaCyc_GI1I_2564_MONOMER, SAR116_0074, SAR116_0235, SAR116_0916, SAR116_1344, SAR116_2172, MetaCyc_GI1I_166_MONOMER, SAR116_0526, SAR116_0543, SAR116_2430, MetaCyc_GI1I_538_MONOMER, MetaCyc_GI1I_555_MONOMER, MetaCyc_GI1I_1958_MONOMER, MetaCyc_GI1I_2200_MONOMER, SAR116_1113, MetaCyc_GI1I_1128_MONOMER, MetaCyc_GI1I_1840_MONOMER, SAR116_1824, MetaCyc_GI1I_1427_MONOMER, MetaCyc_GI1I_1848_MONOMER, MetaCyc_GI1I_2203_MONOMER, SAR116_1107, MetaCyc_GI1I_1122_MONOMER, SAR116_1346, SAR116_0081, SAR116_0486, MetaCyc_GI1I_498_MONOMER, SAR116_1484, SAR116_2472, SAR116_1568, MetaCyc_GI1I_2506_MONOMER, SAR116_0208, SAR116_1836, SAR116_0762, MetaCyc_GI1I_776_MONOMER, SAR116_1156, MetaCyc_GI1I_1172_MONOMER, SAR116_1256, SAR116_1257, MetaCyc_GI1I_256_MONOMER, MetaCyc_GI1I_1272_MONOMER, MetaCyc_GI1I_1273_MONOMER, MetaCyc_GI1I_1274_MONOMER, SAR116_0051, SAR116_1081, SAR116_1889, MetaCyc_GI1I_137_MONOMER, MetaCyc_GI1I_2005_MONOMER, MetaCyc_GI1I_859_MONOMER, MetaCyc_GI1I_82_MONOMER, MetaCyc_GI1I_1411_MONOMER